# Cardiolipin Biosynthesis CL(18:2(9Z,12Z)/18:3(6Z,9Z,12Z)/18:3(9Z,12Z,15Z)/20:1(13Z)) (SMP0081948, PW082964)

Organism: Arabidopsis thaliana
Category: Metabolite Pathway / Metabolic

## Summary
Cardiolipin (CL) is an important component of the inner mitochondrial membrane, and it is essential for the optimal function of numerous enzymes that are involved in mitochondrial energy metabolism (Wikipedia). Cardiolipin biosynthesis occurs mainly in the mitochondria. All membrane-localized enzymes are coloured dark green in the image. First, dihydroxyacetone phosphate (or glycerone phosphate) from glycolysis is used by the chloroplastic enzyme glycerol-3-phosphate dehydrogenase [NAD(+)] to synthesize sn-glycerol 3-phosphate. Second, the mitochondrial enzyme glycerol-3-phosphate acyltransferase esterifies an acyl-group to the sn-1 position of sn-glycerol 3-phosphate to form 1-acyl-sn-glycerol 3-phosphate (lysophosphatidic acid or LPA). Third, the enzyme 1-acyl-sn-glycerol-3-phosphate acyltransferase converts LPA into phosphatidic acid (PA or 1,2-diacyl-sn-glycerol 3-phosphate) by esterifying an acyl-group to the sn-2 position of the glycerol backbone. PA is then transferred to the inner mitochondrial membrane to continue cardiolipin synthesis. Fourth, magnesium-dependent phosphatidate cytidylyltransferase catalyzes the conversion of PA into CDP-diacylglycerol. Fifth, CDP-diacylglycerol--glycerol-3-phosphate 3-phosphatidyltransferase synthesizes phosphatidylglycerophosphate (PGP). Sixth, phosphatidylglycerophosphatase and protein-tyrosine phosphatase dephosphorylates PGP to form phosphatidylglycerol (PG). Last, cardiolipin synthase catalyzes the synthesis of cardiolipin by transferring a phosphatidyl group from a second CDP-diacylglycerol to PG. It requires a divalent metal cation cofactor.

## Reactions and transport
1. NADH + Dihydroxyacetone phosphate + Hydrogen Ion => NAD + Glycerol 3-phosphate; enzyme: Glycerol-3-phosphate dehydrogenase [NAD(+)], chloroplastic (DHAPRD)
2. Linoleoyl-CoA + Glycerol 3-phosphate => Coenzyme A + LPA(18:2(9Z,12Z)/0:0); enzyme: glycerol-3-phosphate acyltransferase 1 (GPAT1)
3. LPA(18:2(9Z,12Z)/0:0) + gamma-Linolenoyl-CoA => Coenzyme A + PA(18:2(9Z,12Z)/18:3(6Z,9Z,12Z)); enzyme: 1-acyl-sn-glycerol-3-phosphate acyltransferase 3 (LPAT3)
4. Transport: PA(18:2(9Z,12Z)/18:3(6Z,9Z,12Z)) [Mitochondrial Outer Membrane] => PA(18:2(9Z,12Z)/18:3(6Z,9Z,12Z)) [Mitochondrial Inner Membrane]
5. PA(18:2(9Z,12Z)/18:3(6Z,9Z,12Z)) + Cytidine triphosphate => CDP-DG(18:2(9Z,12Z)/18:3(6Z,9Z,12Z)) + Pyrophosphate; enzyme: Phosphatidate cytidylyltransferase 1 (CDS1); EC 2.7.7.41
6. CDP-DG(18:2(9Z,12Z)/18:3(6Z,9Z,12Z)) + Glycerol 3-phosphate => Cytidine monophosphate + PGP(18:2(9Z,12Z)/18:3(6Z,9Z,12Z)); enzyme: CDP-diacylglycerol--glycerol-3-phosphate 3-phosphatidyltransferase 1, chloroplastic (PGP1); EC 2.7.8.5
7. Water + PGP(18:2(9Z,12Z)/18:3(6Z,9Z,12Z)) => Phosphate + PG(18:2(9Z,12Z)/18:3(6Z,9Z,12Z)); enzyme: Putative dual specificity protein phosphatase DSP8 (AT2G35680)
8. CDP-DG(18:3(9Z,12Z,15Z)/20:1(13Z)) + PG(18:2(9Z,12Z)/18:3(6Z,9Z,12Z)) => CL(18:2(9Z,12Z)/18:3(6Z,9Z,12Z)/18:3(9Z,12Z,15Z)/20:1(13Z)) + Cytidine monophosphate; enzyme: Cardiolipin synthase (CMP-forming), mitochondrial (CLS)

## Linked pathways
Glycolysis via Dihydroxyacetone phosphate

## Proteins
Cardiolipin synthase (CMP-forming), mitochondrial (CLS, Q93YW7); Phosphatidate cytidylyltransferase 1 (CDS1, O04928); 1-acyl-sn-glycerol-3-phosphate acyltransferase 3 (LPAT3, Q9SYC8); Putative dual specificity protein phosphatase DSP8 (AT2G35680, Q9ZQP1); glycerol-3-phosphate acyltransferase 1 (GPAT1, Q9SHJ5); CDP-diacylglycerol--glycerol-3-phosphate 3-phosphatidyltransferase 1, chloroplastic (PGP1, O80952); Glycerol-3-phosphate dehydrogenase [NAD(+)] 1, chloroplastic (DHAPRD, Q9SCX9)

## Metabolites
CDP-DG(18:2(9Z,12Z)/18:3(6Z,9Z,12Z)); CDP-DG(18:3(9Z,12Z,15Z)/20:1(13Z)); CL(18:2(9Z,12Z)/18:3(6Z,9Z,12Z)/18:3(9Z,12Z,15Z)/20:1(13Z)); Coenzyme A; Cytidine monophosphate; Cytidine triphosphate; Dihydroxyacetone phosphate; Glycerol 3-phosphate; Hydrogen Ion; LPA(18:2(9Z,12Z)/0:0); Linoleoyl-CoA; NAD; NADH; PA(18:2(9Z,12Z)/18:3(6Z,9Z,12Z)); PG(18:2(9Z,12Z)/18:3(6Z,9Z,12Z)); PGP(18:2(9Z,12Z)/18:3(6Z,9Z,12Z)); Phosphate; Pyrophosphate; Water; gamma-Linolenoyl-CoA

## References
PMID 22409430, PMID 22303259, PMID 9628582, PMID 27862469, PMID 14593172, PMID 12897259, PMID 11130712, PMID 14993207, PMID 9085581, PMID 12068104, PMID 10617197